Pathway: Sulfur relay system - Stenotrophomonas sp. 169
KEGG pathway steq04122
Organism: Stenotrophomonas sp. 169 (Prokaryotes > Bacteria > other Gammaproteobacteria > Stenotrophomonas)
Projected from a reference pathway through KEGG orthologs, so not all of it need apply to this organism.
Only part of this genome's gene assignments is listed here.
Class: Genetic Information Processing > Folding, sorting and degradation

Ubiquitin and ubiquitin-like proteins (Ubls) are signalling messengers that control many cellular functions, such as cell proliferation, apoptosis, and DNA repair. It is suggested that Ub-protein modification evolved from prokaryotic sulfurtransfer systems. Molybdenum cofactor (Moco) and thiamin are sulfur-containing cofactors whose biosynthesis includes a key sulfur transfer step that uses unique sulfur carrier proteins, MoaD and ThiS. Ubiquitin, MoaD, and ThiS are all structurally related proteins whose C-termini are activated through adenylation by homologous E1-like enzymes. s2T biosynthesis may share similar chemistry with Moco and thiamin synthesis. In Saccharomyces cerevisiae, Urm1 and Uba4 function as part of a ubl protein conjugation system, though they have sequence homology to bacterial sulfur-transfer enzymes and the ability to function in sulfur transfer.

[Genes]
mnmA (ICJ04_09735): tRNA 2-thiouridine(34) synthase MnmA [K00566; EC 2.8.1.13]
ICJ04_12325: sulfurtransferase [K01011; EC 2.8.1.1, 2.8.1.2]
thiS (ICJ04_04490): sulfur carrier protein [K03154]
ICJ04_08855: molybdenum cofactor biosynthesis protein MoaE [K03635; EC 2.8.1.12]
ICJ04_08840: bifunctional molybdenum cofactor biosynthesis protein MoaC\/MoaB [K03637; EC 4.6.1.17]
moaA (ICJ04_08835): GTP 3',8-cyclase MoaA [K03639; EC 4.1.99.22]
moeB (ICJ04_10740): molybdopterin-synthase adenylyltransferase MoeB [K21147; EC 2.7.7.80, 2.7.7.-, 2.8.1.11, 2.8.1.-]
